Cysteine and methionine metabolism in an organism or community that the file does not name
Subsystem of workspaceTestingODEs20thAug (franciscozorrilla/Chalmers-iGEM2018), a genome-scale metabolic model of an organism or community that the file does not name. It holds 26 reactions.

reaction | equation | compartment | EC | gene rule | PMID
HMR_3877 | H2O + SAH <-> adenosine + homocysteine | cytosol | 3.3.1.1 | - | -
HMR_3879 | homocysteine + serine <-> H2O + L-cystathionine | cytosol | 4.2.1.22 | - | -
HMR_3881 | H2O + L-cystathionine <-> 2-oxobutyrate + cysteine + NH3 | cytosol | 4.4.1.1 | - | -
HMR_3912 | AKG + cysteine <-> glutamate + mercaptopyruvate | cytosol | 2.6.1.1, 2.6.1.3 | - | -
HMR_8066 | 3-sulfopyruvate + glutamate <-> AKG + L-cysteate | cytosol | 2.6.1.1, 2.6.1.3 | - | -
HMR_3928 | mercaptopyruvate + sulfite <-> H2S2O3 + pyruvate | cytosol | 2.8.1.2 | - | -
HMR_4302 | cysteine + H2O <-> H2S + NH3 + pyruvate | cytosol | 4.4.1.1, 4.4.1.8 | - | -
HMR_4323 | H2S + serine <-> cysteine + H2O | cytosol | 4.2.1.22 | - | -
HMR_3995 | cystine + H+ + NADPH <-> 2 cysteine + NADP+ | cytosol | 1.8.1.9 | - | -
3-Mercaptopyruvate:Cyanide Sulfurtransferase | mercaptopyruvate + sulfite <-> pyruvate + thiosulfate | cytosol | 2.8.1.2 | - | -
HMR_6518 | hydrogen-cyanide + mercaptopyruvate <-> pyruvate + thiocyanate | cytosol | 2.8.1.2 | - | -
HMR_6519 | 3-mercaptolactate + NAD+ <-> H+ + mercaptopyruvate + NADH | cytosol | 1.1.1.27 | - | -
HMR_3917 | 5-methyl-THF + homocysteine <-> methionine + THF | cytosol | 2.1.1.13 | - | -
HMR_3875 | ATP + H2O + methionine <-> Pi + PPi + SAM | cytosol | 2.5.1.6 | - | -
HMR_5390 | H2O + methionine + O2 <-> 4-methylthio-2-oxobutanoic acid + H2O2 + NH3 | cytosol | 1.4.3.2 | - | -
1, 2-Dihydroxy-5- (Methylthio)Pent-1-En-3-One:Oxygen Oxidoreductase (Formate-Forming) | 1,2-dihydroxy-5-(methylthio)pent-1-en-3-one + O2 <-> 4-methylthio-2-oxobutanoic acid + formate | cytosol | 1.13.11.54 | - | -
HMR_5388 | 1,2-dihydroxy-5-(methylthio)pent-1-en-3-one + O2 <-> 3-(methylthio)propionic acid + CO + formate | cytosol | 1.13.11.53, 1.13.11.54 | - | -
HMR_5385 | methylthioribose-1p <-> S-methyl-5-thio-D-ribulose-1-phosphate | cytosol | 5.3.1.23 | - | -
HMR_5386 | S-methyl-5-thio-D-ribulose-1-phosphate <-> 2,3-diketo-5-methylthiopentyl-1-phosphate + H2O | cytosol | 4.2.1.109 | - | -
5- (Methylthio)-2, 3-Dioxopentyl-Phosphate Phosphohydrolase (Isomerizing) | 2,3-diketo-5-methylthiopentyl-1-phosphate + H2O <-> 1,2-dihydroxy-5-(methylthio)pent-1-en-3-one + Pi | cytosol | 3.1.3.77 | - | -
HMR_6520 | hydrogen-cyanide + thiosulfate <-> sulfite + thiocyanate | mitochondria | 2.8.1.1 | - | -
HMR_4189 | H2O + O2 + sulfite <-> H2O2 + sulfate | mitochondria | 1.8.3.1 | - | -
HMR_8068 | (S)-3-sulfolactate + NAD+ <-> 3-sulfopyruvate + H+ + NADH | cytosol | 1.1.1.37 | - | -
HMR_8069 | (S)-3-sulfolactate + NAD+ <-> 3-sulfopyruvate + H+ + NADH | mitochondria | 1.1.1.37 | - | -
HMR_8067 | 3-sulfopyruvate + glutamate <-> AKG + L-cysteate | mitochondria | 2.6.1.1, 2.6.1.3 | - | -
HMR_8641 | DNA + SAM <-> DNA-5-methylcytosine + H+ + SAH | nucleus | 2.1.1.37 | - | -